AGORA2 Bacteroides vulgatus ERR2221276: CoA synthesis
Organism: Bacteroides vulgatus ERR2221276
10 reactions and 10 genes.

- apoprotein + CoA -> acyl carrier protein + H+ + adenosine 3,5-bismonophosphate(4-) in the cytosol. acyl-carrier protein synthase (EC 2.7.8.7), no gene assigned.
- 3-methyl-2-oxobutanoate + H2O + 5,10-Methylenetetrahydrofolate -> 2-Dehydropantoate + 5,6,7,8-Tetrahydrofolate in the cytosol. 3-methyl-2-oxobutanoate hydroxymethyltransferase (EC 2.1.2.11), encoded by ERR2221276.contigs.RAST.CDS.517.
- 2-Dehydropantoate + H+ + NADPH <-> NADP+ + (R)-Pantoate in the cytosol. 2 dehydropantoate 2 reductase (EC 1.1.1.169), encoded by ERR2221276.contigs.RAST.CDS.7 or ERR2221276.contigs.RAST.CDS.2064.
- beta-alanine + ATP + (R)-Pantoate -> AMP + H+ + (R)-Pantothenate + Diphosphate in the cytosol. pantothenate synthase (EC 6.3.2.1), encoded by ERR2221276.contigs.RAST.CDS.4132.
- ATP + (R)-Pantothenate -> D-4-Phosphopantothenate + ADP + H+ in the cytosol. Pantothenate Kinase (EC 2.7.1.33), encoded by ERR2221276.contigs.RAST.CDS.242 or (ERR2221276.contigs.RAST.CDS.396 or ERR2221276.contigs.RAST.CDS.395).
- D-4-Phosphopantothenate + ATP + L-cysteine -> N-((R)-4-Phosphopantothenoyl)-L-cysteine + AMP + H+ + Diphosphate in the cytosol. Phosphopantothenate-Cysteine Ligase (EC 6.3.2.-, 6.3.2.5), encoded by ERR2221276.contigs.RAST.CDS.4126.
- N-((R)-4-Phosphopantothenoyl)-L-cysteine + H+ -> CO2 + Pantetheine 4-phosphate in the cytosol. Phosphopantothenoylcysteine Decarboxylase (EC 4.1.1.36), encoded by ERR2221276.contigs.RAST.CDS.4126 and ERR2221276.contigs.RAST.CDS.4126.
- ATP + H+ + Pantetheine 4-phosphate -> Dephospho-CoA + Diphosphate in the cytosol. Phosphopantetheine Adenylyltransferase (Ec 2.7.7.3), encoded by ERR2221276.contigs.RAST.CDS.3240.
- ATP + Dephospho-CoA -> ADP + CoA + H+ in the cytosol. Dephospho Coenzyme A Kinase (EC 2.7.1.24), encoded by ERR2221276.contigs.RAST.CDS.377.
- D-4-Phosphopantothenate + CTP + L-cysteine -> N-((R)-4-Phosphopantothenoyl)-L-cysteine + CMP + H+ + Diphosphate in the cytosol. (R)-4-Phosphopantothenate:L-Cysteine Ligase Ec:6.3.2.5, encoded by ERR2221276.contigs.RAST.CDS.4126.

Genes: ERR2221276.contigs.RAST.CDS.377, ERR2221276.contigs.RAST.CDS.7, ERR2221276.contigs.RAST.CDS.2064, ERR2221276.contigs.RAST.CDS.517, ERR2221276.contigs.RAST.CDS.4132, ERR2221276.contigs.RAST.CDS.242, ERR2221276.contigs.RAST.CDS.396, ERR2221276.contigs.RAST.CDS.395, ERR2221276.contigs.RAST.CDS.4126, ERR2221276.contigs.RAST.CDS.3240